Achromobacter xylosoxidans GCA_003503255.1 (cristalzucsd/Achromobacter_xylosoxidans): Glycerophospholipid metabolism
Organism: Achromobacter xylosoxidans
157 reactions and 30 genes.
The model file names no subsystems; reactions are grouped by the subsystem or pathway that their identifiers have in BiGG, VMH, KEGG or MetaCyc, so a group may be only a fragment of its pathway.

- Sn-Glycero-3-phosphocholine + H2O => H+ + Glycerol 3-phosphate + Choline in the cytoplasm. Glycerophosphodiester phosphodiesterase (Glycerophosphocholine) (EC 3.1.4.46, 3.1.4.2), encoded by G_RPJ92504__46__1.
- Glycerol 3-phosphate + CDP-1,2-dioctadecanoylglycerol => H+ + CMP + Phosphatidylglycerophosphate (dioctadecanoyl, n-C18:0) in the cytoplasm. Phosphatidylglycerol synthase (n-C18:0) (EC 2.7.8.5), encoded by G_RPJ91743__46__1.
- H2O + Phosphatidylglycerophosphate (dioctadecanoyl, n-C18:0) => Phosphate + Phosphatidylglycerol (dioctadecanoyl, n-C18:0) in the cytoplasm. Phosphatidylglycerol phosphate phosphatase (n-C18:0) (EC 3.1.3.27), encoded by G_RPJ93892__46__1.
- Glycerol 3-phosphate + Cis-tetradec-7-enoyl-[acyl-carrier protein] (n-C14:1) => 1-tetradec-7-enoyl-sn-glycerol 3-phosphate + Acyl carrier protein in the cytoplasm. Glycerol-3-phosphate acyltransferase (C14:1) (EC 2.3.1.15), encoded by G_RPJ92848__46__1.
- Cis-tetradec-7-enoyl-[acyl-carrier protein] (n-C14:1) + 1-tetradec-7-enoyl-sn-glycerol 3-phosphate => 1,2-ditetradec-7-enoyl-sn-glycerol 3-phosphate + Acyl carrier protein in the cytoplasm. 1-tetradec-7-enoyl-sn-glycerol 3-phosphate O-acyltransferase (n-C14:1) (EC 2.3.1.51), encoded by G_RPJ87840__46__1 or G_RPJ92035__46__1.
- H+ + 1,2-ditetradec-7-enoyl-sn-glycerol 3-phosphate + CTP => CDP-1,2-ditetradec-7-enoylglycerol + Diphosphate in the cytoplasm. CDP-diacylglycerol synthetase (n-C14:1) (EC 2.7.7.41), encoded by G_RPJ89450__46__1.
- Glycerol 3-phosphate + CDP-1,2-ditetradec-7-enoylglycerol => Phosphatidylglycerophosphate (ditetradec-7-enoyl, n-C14:1) + H+ + CMP in the cytoplasm. Phosphatidylglycerol synthase (n-C14:1), encoded by G_RPJ89767__46__1.
- Phosphatidylglycerophosphate (ditetradec-7-enoyl, n-C14:1) + H2O => Phosphate + Phosphatidylglycerol (ditetradec-7-enoyl, n-C14:1) in the cytoplasm. Phosphatidylglycerol phosphate phosphatase (n-C14:1), encoded by G_RPJ93892__46__1.
- L-Serine + CDP-1,2-ditetradec-7-enoylglycerol => H+ + CMP + Phosphatidylserine (ditetradec-7-enoyl, n-C14:1) in the cytoplasm. Phosphatidylserine syntase (n-C14:1), encoded by G_RPJ93039__46__1.
- H+ + Phosphatidylserine (ditetradec-7-enoyl, n-C14:1) => Phosphatidylethanolamine (ditetradec-7-enoyl, n-C14:1) + CO2 in the cytoplasm. Phosphatidylserine decarboxylase (n-C14:1), encoded by G_RPJ91861__46__1.
- Glycerol 3-phosphate + Cis-octadec-11-enoyl-[acyl-carrier protein] (n-C18:1) => 1-octadec-11-enoyl-sn-glycerol 3-phosphate + Acyl carrier protein in the cytoplasm. Glycerol-3-phosphate acyltransferase (C18:1) (EC 2.3.1.15), encoded by G_RPJ92848__46__1.
- 1-octadec-11-enoyl-sn-glycerol 3-phosphate + Cis-octadec-11-enoyl-[acyl-carrier protein] (n-C18:1) => 1,2-dioctadec-11-enoyl-sn-glycerol 3-phosphate + Acyl carrier protein in the cytoplasm. 1-octadec-7-enoyl-sn-glycerol 3-phosphate O-acyltransferase (n-C18:1) (EC 2.3.1.51), encoded by G_RPJ87840__46__1 or G_RPJ92035__46__1.
- H+ + 1,2-dioctadec-11-enoyl-sn-glycerol 3-phosphate + CTP => Diphosphate + CDP-1,2-dioctadec-11-enoylglycerol in the cytoplasm. CDP-diacylglycerol synthetase (n-C18:1) (EC 2.7.7.41), encoded by G_RPJ89450__46__1.
- Glycerol 3-phosphate + CDP-1,2-dioctadec-11-enoylglycerol => H+ + CMP + Phosphatidylglycerophosphate (dioctadec-11-enoyl, n-C18:1) in the cytoplasm. Phosphatidylglycerol synthase (n-C18:1) (EC 2.7.8.5), encoded by G_RPJ91743__46__1.
- H2O + Phosphatidylglycerophosphate (dioctadec-11-enoyl, n-C18:1) => Phosphate + Phosphatidylglycerol (dioctadec-11-enoyl, n-C18:1) in the cytoplasm. Phosphatidylglycerol phosphate phosphatase (n-C18:1) (EC 3.1.3.27), encoded by G_RPJ93892__46__1.
- 2 S-Adenosyl-L-methionine + Phosphatidylglycerol (dioctadec-11-enoyl, n-C18:1) => 2 H+ + 2 S-Adenosyl-L-homocysteine + Cyclopropane phosphatidylglycerol (dioctadec-11,12-cyclo-anoyl, n-C18:0 cyclo) in the cytoplasm. Cyclopropane fatty acid synthase (Phosphatidylglycerol, n-C18:0) (EC 2.1.1.79), encoded by G_RPJ92318__46__1 or G_RPJ88357__46__1.
- L-Serine + CDP-1,2-dioctadec-11-enoylglycerol => H+ + Phosphatidylserine (dioctadec-11-enoyl, n-C18:1) + CMP in the cytoplasm. Phosphatidylserine syntase (n-C18:1) (EC 2.7.8.8), encoded by G_RPJ93039__46__1.
- H+ + Phosphatidylserine (dioctadec-11-enoyl, n-C18:1) => Phosphatidylethanolamine (dioctadec-11-enoyl, n-C18:1) + CO2 in the cytoplasm. Phosphatidylserine decarboxylase (n-C18:1) (EC 4.1.1.65), encoded by G_RPJ91861__46__1.
- 2 S-Adenosyl-L-methionine + Phosphatidylethanolamine (dioctadec-11-enoyl, n-C18:1) => 2 H+ + 2 S-Adenosyl-L-homocysteine + Cyclopropane phosphatidylethanolamine (dioctadec-11,12-cyclo-anoyl, n-C18:0 cyclo) in the cytoplasm. Cyclopropane fatty acid synthase (Phosphatidylethanolamine, n-C18:0) (EC 2.1.1.79), encoded by G_RPJ92318__46__1 or G_RPJ88357__46__1.
- Glycerol 3-phosphate + Myristoyl-ACP (n-C14:0ACP) => 1-tetradecanoyl-sn-glycerol 3-phosphate + Acyl carrier protein in the cytoplasm. Glycerol-3-phosphate acyltransferase (C14:0) (EC 2.3.1.15), encoded by G_RPJ92852__46__1.
- 1-tetradecanoyl-sn-glycerol 3-phosphate + Myristoyl-ACP (n-C14:0ACP) => 1,2-ditetradecanoyl-sn-glycerol 3-phosphate + Acyl carrier protein in the cytoplasm. 1-tetradecanoyl-sn-glycerol 3-phosphate O-acyltransferase (n-C14:0) (EC 2.3.1.51), encoded by G_RPJ87840__46__1 or G_RPJ92035__46__1.
- H+ + CTP + 1,2-ditetradecanoyl-sn-glycerol 3-phosphate => CDP-1,2-ditetradecanoylglycerol + Diphosphate in the cytoplasm. CDP-diacylglycerol synthetase (n-C14:0) (EC 2.7.7.41), encoded by G_RPJ89450__46__1.
- Glycerol 3-phosphate + CDP-1,2-ditetradecanoylglycerol => H+ + Phosphatidylglycerophosphate (ditetradecanoyl, n-C14:0) + CMP in the cytoplasm. Phosphatidylglycerol synthase (n-C14:0), encoded by G_RPJ91743__46__1.
- Phosphatidylglycerophosphate (ditetradecanoyl, n-C14:0) + H2O => Phosphate + Phosphatidylglycerol (ditetradecanoyl, n-C14:0) in the cytoplasm. Phosphatidylglycerol phosphate phosphatase (n-C14:0), encoded by G_RPJ93892__46__1.
- Glycerol 3-phosphate + Palmitoyl-ACP (n-C16:0ACP) => 1-hexadecanoyl-sn-glycerol 3-phosphate + Acyl carrier protein in the cytoplasm. Glycerol-3-phosphate acyltransferase (C16:0) (EC 2.3.1.15), encoded by G_RPJ92848__46__1.
- 1-hexadecanoyl-sn-glycerol 3-phosphate + Palmitoyl-ACP (n-C16:0ACP) => 1,2-dihexadecanoyl-sn-glycerol 3-phosphate + Acyl carrier protein in the cytoplasm. 1-hexadecanoyl-sn-glycerol 3-phosphate O-acyltransferase (n-C16:0) (EC 2.3.1.51), encoded by G_RPJ87840__46__1 or G_RPJ92035__46__1.
- 1,2-dihexadecanoyl-sn-glycerol 3-phosphate + H+ + CTP => Diphosphate + CDP-1,2-dihexadecanoylglycerol in the cytoplasm. CDP-diacylglycerol synthetase (n-C16:0) (EC 2.7.7.41), encoded by G_RPJ89450__46__1.
- Glycerol 3-phosphate + CDP-1,2-dihexadecanoylglycerol => H+ + Phosphatidylglycerophosphate (dihexadecanoyl, n-C16:0) + CMP in the cytoplasm. Phosphatidylglycerol synthase (n-C16:0) (EC 2.7.8.5), encoded by G_RPJ91743__46__1.
- Phosphatidylglycerophosphate (dihexadecanoyl, n-C16:0) + H2O => Phosphate + Phosphatidylglycerol (dihexadecanoyl, n-C16:0) in the cytoplasm. Phosphatidylglycerol phosphate phosphatase (n-C16:0) (EC 3.1.3.27), encoded by G_RPJ93892__46__1.
- L-Serine + CDP-1,2-dihexadecanoylglycerol => H+ + Phosphatidylserine (dihexadecanoyl, n-C16:0) + CMP in the cytoplasm. Phosphatidylserine syntase (n-C16:0) (EC 2.7.8.8), encoded by G_RPJ93039__46__1.
- H+ + Phosphatidylserine (dihexadecanoyl, n-C16:0) => Phosphatidylethanolamine (dihexadecanoyl, n-C16:0) + CO2 in the cytoplasm. Phosphatidylserine decarboxylase (n-C16:0) (EC 4.1.1.65), encoded by G_RPJ91861__46__1.
- Glycerol 3-phosphate + Cis-hexadec-9-enoyl-[acyl-carrier protein] (n-C16:1) => 1-hexadec-9-enoyl-sn-glycerol 3-phosphate + Acyl carrier protein in the cytoplasm. Glycerol-3-phosphate acyltransferase (C16:1) (EC 2.3.1.15), encoded by G_RPJ92848__46__1.
- Cis-hexadec-9-enoyl-[acyl-carrier protein] (n-C16:1) + 1-hexadec-9-enoyl-sn-glycerol 3-phosphate => 1,2-dihexadec-9-enoyl-sn-glycerol 3-phosphate + Acyl carrier protein in the cytoplasm. 1-hexadec-7-enoyl-sn-glycerol 3-phosphate O-acyltransferase (n-C16:1) (EC 2.3.1.51), encoded by G_RPJ87840__46__1 or G_RPJ92035__46__1.
- H+ + CTP + 1,2-dihexadec-9-enoyl-sn-glycerol 3-phosphate => CDP-1,2-dihexadec-9-enoylglycerol + Diphosphate in the cytoplasm. CDP-diacylglycerol synthetase (n-C16:1) (EC 2.7.7.41), encoded by G_RPJ89450__46__1.
- CDP-1,2-dihexadec-9-enoylglycerol + L-Serine => H+ + Phosphatidylserine (dihexadec-9-enoyl, n-C16:1) + CMP in the cytoplasm. Phosphatidylserine syntase (n-C16:1) (EC 2.7.8.8), encoded by G_RPJ93039__46__1.
- H+ + Phosphatidylserine (dihexadec-9-enoyl, n-C16:1) => Phosphatidylethanolamine (dihexadec-9enoyl, n-C16:1) + CO2 in the cytoplasm. Phosphatidylserine decarboxylase (n-C16:1) (EC 4.1.1.65), encoded by G_RPJ91861__46__1.
- 2 S-Adenosyl-L-methionine + Phosphatidylethanolamine (dihexadec-9enoyl, n-C16:1) => 2 H+ + Cyclopropane phosphatidylethanolamine (dihexadec-9,10-cyclo-anoyl, n-C16:0 cyclo) + 2 S-Adenosyl-L-homocysteine in the cytoplasm. Cyclopropane fatty acid synthase (Phosphatidylethanolamine, n-C16:0) (EC 2.1.1.79), encoded by G_RPJ92318__46__1 or G_RPJ88357__46__1.
- CDP-1,2-dihexadec-9-enoylglycerol + Glycerol 3-phosphate => H+ + Phosphatidylglycerophosphate (dihexadec-9-enoyl, n-C16:1) + CMP in the cytoplasm. Phosphatidylglycerol synthase (n-C16:1) (EC 2.7.8.5), encoded by G_RPJ91743__46__1.
- Phosphatidylglycerophosphate (dihexadec-9-enoyl, n-C16:1) + H2O => Phosphatidylglycerol (dihexadec-9-enoyl, n-C16:1) + Phosphate in the cytoplasm. Phosphatidylglycerol phosphate phosphatase (n-C16:1) (EC 3.1.3.27), encoded by G_RPJ93892__46__1.
- Phosphatidylglycerol (dihexadec-9-enoyl, n-C16:1) + 2 S-Adenosyl-L-methionine => 2 H+ + 2 S-Adenosyl-L-homocysteine + Cyclopropane phosphatidylglycerol (dihexadec-9,10-cyclo-anoyl, n-C16:0 cyclo) in the cytoplasm. Cyclopropane fatty acid synthase (Phosphatidylglycerol, n-C16:0) (EC 2.1.1.79), encoded by G_RPJ92318__46__1 or G_RPJ88357__46__1.
- Glycerol 3-phosphate + Dodecanoyl-ACP (n-C12:0ACP) => 1-dodecanoyl-sn-glycerol 3-phosphate + Acyl carrier protein in the cytoplasm. Glycerol-3-phosphate acyltransferase (C12:0) (EC 2.3.1.15), encoded by G_RPJ92848__46__1.
- Dodecanoyl-ACP (n-C12:0ACP) + 1-dodecanoyl-sn-glycerol 3-phosphate => 1,2-didodecanoyl-sn-glycerol 3-phosphate + Acyl carrier protein in the cytoplasm. 1-tetradecanoyl-sn-glycerol 3-phosphate O-acyltransferase (n-C12:0) (EC 2.3.1.51), encoded by G_RPJ87840__46__1 or G_RPJ92035__46__1.
- H+ + CTP + 1,2-didodecanoyl-sn-glycerol 3-phosphate => CDP-1,2-didodecanoylglycerol + Diphosphate in the cytoplasm. CDP-diacylglycerol synthetase (n-C12:0) (EC 2.7.7.41), encoded by G_RPJ89450__46__1.
- CDP-1,2-didodecanoylglycerol + Glycerol 3-phosphate => H+ + CMP + Phosphatidylglycerophosphate (didodecanoyl, n-C12:0) in the cytoplasm. Phosphatidylglycerol synthase (n-C12:0) (EC 2.7.8.5), encoded by G_RPJ91743__46__1.
- H2O + Phosphatidylglycerophosphate (didodecanoyl, n-C12:0) => Phosphate + Phosphatidylglycerol (didodecanoyl, n-C12:0) in the cytoplasm. Phosphatidylglycerol phosphate phosphatase (n-C14:0) (EC 3.1.3.27), encoded by G_RPJ93892__46__1.
- CDP-1,2-didodecanoylglycerol + L-Serine => H+ + Phosphatidylserine (didodecanoyl, n-C12:0) + CMP in the cytoplasm. Phosphatidylserine syntase (n-C12:0) (EC 2.7.8.8), encoded by G_RPJ93039__46__1.
- H+ + Phosphatidylserine (didodecanoyl, n-C12:0) => Phosphatidylethanolamine (didodecanoyl, n-C12:0) + CO2 in the cytoplasm. Phosphatidylserine decarboxylase (n-C12:0) (EC 4.1.1.65), encoded by G_RPJ91861__46__1.
- Glycerol 3-phosphate + Dodecanoly-phosphate (n-C12:0) => H+ + Phosphate + 1-dodecanoyl-sn-glycerol 3-phosphate in the cytoplasm. Acyl-phosphate:glycerol-3-phosphate acyltransferase (C12:0), encoded by G_RPJ92516__46__1.
- Glycerol 3-phosphate + Octadecanoyl-phosphate (n-C18:0) => H+ + Phosphate + 1-octadecanoyl-sn-glycerol 3-phosphate in the cytoplasm. Acyl-phosphate:glycerol-3-phosphate acyltransferase (C18:0), encoded by G_RPJ92516__46__1.
- Octadecanoyl-ACP (n-C18:0ACP) + 1-octadecanoyl-sn-glycerol 3-phosphate => 1,2-dioctadecanoyl-sn-glycerol 3-phosphate + Acyl carrier protein in the cytoplasm. 1-octadecanoyl-sn-glycerol 3-phosphate O-acyltransferase (n-C18:0) (EC 2.3.1.51), encoded by G_RPJ87840__46__1 or G_RPJ92035__46__1.
- H+ + CTP + 1,2-dioctadecanoyl-sn-glycerol 3-phosphate => CDP-1,2-dioctadecanoylglycerol + Diphosphate in the cytoplasm. CDP-diacylglycerol synthetase (n-C18:0) (EC 2.7.7.41), encoded by G_RPJ89450__46__1.
- L-Serine + CDP-1,2-dioctadecanoylglycerol => H+ + Phosphatidylserine (dioctadecanoyl, n-C18:0) + CMP in the cytoplasm. Phosphatidylserine syntase (n-C18:0) (EC 2.7.8.8), encoded by G_RPJ93039__46__1.
- H+ + Phosphatidylserine (dioctadecanoyl, n-C18:0) => Phosphatidylethanolamine (dioctadecanoyl, n-C18:0) + CO2 in the cytoplasm. Phosphatidylserine decarboxylase (n-C18:0) (EC 4.1.1.65), encoded by G_RPJ91861__46__1.
- Glycerol 3-phosphate + Hexadecanoyl-phosphate (n-C16:1) => H+ + Phosphate + 1-hexadec-9-enoyl-sn-glycerol 3-phosphate in the cytoplasm. Acyl-phosphate:glycerol-3-phosphate acyltransferase (C16:1), encoded by G_RPJ92516__46__1.
- Glycerol 3-phosphate + Hexadecanoyl-phosphate (n-C16:0) => H+ + 1-hexadecanoyl-sn-glycerol 3-phosphate + Phosphate in the cytoplasm. Acyl-phosphate:glycerol-3-phosphate acyltransferase (C16:0), encoded by G_RPJ92516__46__1.
- Glycerol 3-phosphate + Octadecanoyl-phosphate (n-C18:1) => 1-octadec-11-enoyl-sn-glycerol 3-phosphate + H+ + Phosphate in the cytoplasm. Acyl-phosphate:glycerol-3-phosphate acyltransferase (C18:1), encoded by G_RPJ92516__46__1.
- Glycerol 3-phosphate + Tetradecanoyl-phosphate (n-C14:1) => H+ + Phosphate + 1-tetradec-7-enoyl-sn-glycerol 3-phosphate in the cytoplasm. Acyl-phosphate:glycerol-3-phosphate acyltransferase (C14:1), encoded by G_RPJ92516__46__1.
- Glycerol 3-phosphate + Tetradecanoyl-phosphate (n-C14:0) => H+ + Phosphate + 1-tetradecanoyl-sn-glycerol 3-phosphate in the cytoplasm. Acyl-phosphate:glycerol-3-phosphate acyltransferase (C14:0), encoded by G_RPJ92516__46__1.
- Glycerol 3-phosphate + Octadecanoyl-ACP (n-C18:0ACP) => 1-octadecanoyl-sn-glycerol 3-phosphate + Acyl carrier protein in the cytoplasm. Glycerol-3-phosphate acyltransferase (C18:0) (EC 2.3.1.15), encoded by G_RPJ92516__46__1.
- H2O + Sn-Glycero-3-phospho-1-inositol => H+ + Glycerol 3-phosphate + Myo-Inositol in the cytoplasm. Glycerophosphodiester phosphodiesterase (Glycerophosphoinositol) (EC 3.1.4.44), encoded by G_RPJ92504__46__1.
- H2O + Sn-Glycero-3-phosphocholine => H+ + Choline + Glycerol 3-phosphate in the periplasm. Glycerophosphodiester phosphodiesterase (Glycerophosphocholine) (EC 3.1.4.46, 3.1.4.2), encoded by G_RPJ92504__46__1.
- H2O + Glycerophosphoserine => H+ + L-Serine + Glycerol 3-phosphate in the periplasm. Glycerophosphodiester phosphodiesterase (Glycerophosphoserine) (EC 3.1.4.46), encoded by G_RPJ92504__46__1.
- Glycerophosphoglycerol + H2O => H+ + Glycerol 3-phosphate + Glycerol in the cytoplasm. Glycerophosphodiester phosphodiesterase (Glycerophosphoglycerol) (EC 3.1.4.46), encoded by G_RPJ92504__46__1.
- H2O + 2-Acyl-sn-glycero-3-phosphoethanolamine (n-C18:0) => H+ + Octadecanoate (n-C18:0) + Sn-Glycero-3-phosphoethanolamine in the cytoplasm. Lysophospholipase L2 (2-acylglycerophosphoethanolamine, n-C18:0) (EC 3.1.1.5), encoded by G_RPJ89878__46__1.
- Sn-Glycero-3-phosphoethanolamine + H2O => H+ + Glycerol 3-phosphate + Ethanolamine in the cytoplasm. Glycerophosphodiester phosphodiesterase (Glycerophosphoethanolamine) (EC 3.1.4.46, 3.1.4.2), encoded by G_RPJ92504__46__1.
- Octadecanoate (n-C18:0) + 2-Acyl-sn-glycero-3-phosphoglycerol (n-C18:0) + ATP => Diphosphate + Phosphatidylglycerol (dioctadecanoyl, n-C18:0) + AMP in the cytoplasm. 2-acyl-glycerophospho-glycerol acyltransferase (n-C18:0), encoded by G_RPJ87743__46__1.
- Octadecanoate (n-C18:0) + ATP + 2-Acyl-sn-glycero-3-phosphoethanolamine (n-C18:0) => Diphosphate + Phosphatidylethanolamine (dioctadecanoyl, n-C18:0) + AMP in the cytoplasm. 2-acyl-glycerophospho-ethanolamine acyltransferase (n-C18:0) (EC 2.3.1.40), encoded by G_RPJ91486__46__1 or G_RPJ89407__46__1 or G_RPJ91769__46__1 or G_RPJ90218__46__1 or G_RPJ91164__46__1 or G_RPJ87743__46__1.
- H2O + Phosphatidylglycerophosphate (ditetradecanoyl, n-C14:0) => Phosphatidylglycerol (ditetradecanoyl, n-C14:0) + Phosphate in the periplasm. Phosphatidylglycerol phosphate phosphatase (periplasm, n-C14:0), encoded by G_RPJ93892__46__1.
- 2 Phosphatidylglycerol (ditetradecanoyl, n-C14:0) <=> Cardiolipin (tetratetradecanoyl, n-C14:0) + Glycerol in the periplasm. Cardiolipin synthase (periplasmic, n-C14:0), encoded by G_RPJ89765__46__1 or G_RPJ90393__46__1.
- 2 Phosphatidylglycerol (dioctadec-11-enoyl, n-C18:1) <=> Glycerol + Cardiolipin (tetraoctadec-11-enoyl, n-C18:1) in the periplasm. Cardiolipin synthase (periplasmic, n-C18:1), encoded by G_RPJ90393__46__1.
- 2 Phosphatidylglycerol (ditetradec-7-enoyl, n-C14:1) <=> Cardiolipin (tetratetradec-7-enoyl, n-C14:1) + Glycerol in the periplasm. Cardiolipin synthase (periplasmic, n-C14:1), encoded by G_RPJ89765__46__1 or G_RPJ90393__46__1.
- 2 Phosphatidylglycerol (dihexadec-9-enoyl, n-C16:1) <=> Glycerol + Cardiolipin (tetrahexadec-9-enoyl, n-C16:1) in the periplasm. Cardiolipin synthase (periplasmic, n-C16:1), no gene assigned.
- H2O + Cardiolipin (tetrahexadec-9-enoyl, n-C16:1) => H+ + 1,2-dihexadec-9-enoyl-sn-glycerol 3-phosphate + Phosphatidylglycerol (dihexadec-9-enoyl, n-C16:1) in the periplasm. Cardiolipin hydrolase (periplasm, n-C16:1), no gene assigned.
- 2 Phosphatidylglycerol (dihexadecanoyl, n-C16:0) <=> Glycerol + Cardiolipin (tetrahexadecanoyl, n-C16:0) in the periplasm. Cardiolipin synthase (periplasmic, n-C16:0), no gene assigned.
- H2O + Phosphatidylglycerophosphate (ditetradec-7-enoyl, n-C14:1) => Phosphatidylglycerol (ditetradec-7-enoyl, n-C14:1) + Phosphate in the periplasm. Phosphatidylglycerol phosphate phosphatase (periplasm, n-C14:1), encoded by G_RPJ93892__46__1.
- H2O + Phosphatidylglycerol (ditetradec-7-enoyl, n-C14:1) => H+ + Tetradecenoate (n-C14:1) + 1-Acyl-sn-glycero-3-phosphoglycerol (n-C14:1) in the periplasm. Phospholipase A2 (phosphatidylglycerol, n-C14:1) (periplasm), encoded by G_RPJ88810__46__1.
- H2O + 1-Acyl-sn-glycero-3-phosphoglycerol (n-C14:1) => H+ + Tetradecenoate (n-C14:1) + Glycerophosphoglycerol in the periplasm. Lysophospholipase L1 (2-acylglycerophosphoglycerol, n-C14:1) (periplasm), encoded by G_RPJ92501__46__1.
- H2O + Glycerophosphoglycerol => H+ + Glycerol + Glycerol 3-phosphate in the periplasm. Glycerophosphodiester phosphodiesterase (Glycerophosphoglycerol) (EC 3.1.4.46), encoded by G_RPJ92504__46__1.
- H2O + Phosphatidylglycerophosphate (dihexadecanoyl, n-C16:0) => Phosphatidylglycerol (dihexadecanoyl, n-C16:0) + Phosphate in the periplasm. Phosphatidylglycerol phosphate phosphatase (periplasm, n-C16:0) (EC 3.1.3.27), encoded by G_RPJ93892__46__1.
- H2O + Phosphatidylglycerophosphate (dioctadecanoyl, n-C18:0) => Phosphatidylglycerol (dioctadecanoyl, n-C18:0) + Phosphate in the periplasm. Phosphatidylglycerol phosphate phosphatase (periplasm, n-C18:0) (EC 3.1.3.27), encoded by G_RPJ93892__46__1.
- 2-tetradec-7-enoyl-sn-glycerol 3-phosphate + H2O => 2 H+ + Glycerol 3-phosphate + Tetradecenoate (n-C14:1) in the cytoplasm. Lysophospholipase L2 (2-acylglycerophosphotidate, n-C14:1) (EC 3.1.1.5), encoded by G_RPJ89878__46__1.
- ATP + Tetradecenoate (n-C14:1) + 2-Acyl-sn-glycero-3-phosphoethanolamine (n-C14:1) => Phosphatidylethanolamine (ditetradec-7-enoyl, n-C14:1) + Diphosphate + AMP in the cytoplasm. 2-acyl-glycerophospho-ethanolamine acyltransferase (n-C14:1), encoded by G_RPJ87743__46__1.
- ATP + 2-Acyl-sn-glycero-3-phosphoglycerol (n-C14:1) + Tetradecenoate (n-C14:1) => Diphosphate + Phosphatidylglycerol (ditetradec-7-enoyl, n-C14:1) + AMP in the cytoplasm. 2-acyl-glycerophospho-glycerol acyltransferase (n-C14:1), encoded by G_RPJ91486__46__1 or G_RPJ89407__46__1 or G_RPJ91769__46__1 or G_RPJ90218__46__1 or G_RPJ91164__46__1 or G_RPJ87743__46__1.
- Glycerophosphoserine + H2O => H+ + Glycerol 3-phosphate + L-Serine in the cytoplasm. Glycerophosphodiester phosphodiesterase (Glycerophosphoserine) (EC 3.1.4.46), encoded by G_RPJ92504__46__1.
- H+ + Phosphatidylserine (ditetradecanoyl, n-C14:0) => Phosphatidylethanolamine (ditetradecanoyl, n-C14:0) + CO2 in the cytoplasm. Phosphatidylserine decarboxylase (n-C14:0), encoded by G_RPJ91861__46__1.
- H2O + 1-tetradec-7-enoyl-sn-glycerol 3-phosphate => H+ + Tetradecenoate (n-C14:1) + Glycerol 3-phosphate in the periplasm. Lysophospholipase L1 (2-acylglycerophosphotidate, n-C14:1) (periplasm) (EC 3.1.1.5), encoded by G_RPJ89878__46__1.
- 1-octadecanoyl-sn-glycerol 3-phosphate + H2O => H+ + Octadecanoate (n-C18:0) + Glycerol 3-phosphate in the periplasm. Lysophospholipase L1 (2-acylglycerophosphotidate, n-C18:0) (periplasm) (EC 3.1.1.5), encoded by G_RPJ89878__46__1.
- H2O + Phosphatidylglycerophosphate (didodecanoyl, n-C12:0) => Phosphatidylglycerol (didodecanoyl, n-C12:0) + Phosphate in the periplasm. Phosphatidylglycerol phosphate phosphatase (periplasm, n-C14:0) (EC 3.1.3.27), encoded by G_RPJ93892__46__1.
- H2O + Phosphatidylglycerophosphate (dioctadec-11-enoyl, n-C18:1) => Phosphatidylglycerol (dioctadec-11-enoyl, n-C18:1) + Phosphate in the periplasm. Phosphatidylglycerol phosphate phosphatase (periplasm, n-C18:1) (EC 3.1.3.27), encoded by G_RPJ93892__46__1.
- 2-Acyl-sn-glycero-3-phosphoethanolamine (n-C16:0) + H2O => H+ + Sn-Glycero-3-phosphoethanolamine + Hexadecanoate (n-C16:0) in the cytoplasm. Lysophospholipase L2 (2-acylglycerophosphoethanolamine, n-C16:0) (EC 3.1.1.5), encoded by G_RPJ89878__46__1.
- ATP + 2-Acyl-sn-glycero-3-phosphoethanolamine (n-C16:0) + Hexadecanoate (n-C16:0) => Diphosphate + Phosphatidylethanolamine (dihexadecanoyl, n-C16:0) + AMP in the cytoplasm. 2-acyl-glycerophospho-ethanolamine acyltransferase (n-C16:0) (EC 2.3.1.40), encoded by G_RPJ91486__46__1 or G_RPJ89407__46__1 or G_RPJ91769__46__1 or G_RPJ90218__46__1 or G_RPJ91164__46__1 or G_RPJ87743__46__1.
- ATP + 2-Acyl-sn-glycero-3-phosphoglycerol (n-C16:0) + Hexadecanoate (n-C16:0) => Diphosphate + Phosphatidylglycerol (dihexadecanoyl, n-C16:0) + AMP in the cytoplasm. 2-acyl-glycerophospho-glycerol acyltransferase (n-C16:0), encoded by G_RPJ87743__46__1.
- ATP + 1,2-Diacyl-sn-glycerol (ditetradecanoyl, n-C14:0) => H+ + ADP + 1,2-ditetradecanoyl-sn-glycerol 3-phosphate in the cytoplasm. Diacylglycerol kinase (n-C14:0), encoded by G_RPJ93753__46__1.
- ATP + 1,2-Diacyl-sn-glycerol (dihexadecanoyl, n-C16:0) => 1,2-dihexadecanoyl-sn-glycerol 3-phosphate + H+ + ADP in the cytoplasm. Diacylglycerol kinase (n-C16:0) (EC 2.7.1.107), encoded by G_RPJ93753__46__1.
- ATP + 1,2-Diacyl-sn-glycerol (ditetradec-7-enoyl, n-C14:1) => H+ + 1,2-ditetradec-7-enoyl-sn-glycerol 3-phosphate + ADP in the cytoplasm. Diacylglycerol kinase (n-C14:1), encoded by G_RPJ93753__46__1.
- ATP + 1,2-Diacyl-sn-glycerol (dihexadec-9-enoyl, n-C16:1) => H+ + ADP + 1,2-dihexadec-9-enoyl-sn-glycerol 3-phosphate in the cytoplasm. Diacylglycerol kinase (n-C16:1), encoded by G_RPJ93753__46__1.
- H2O + Phosphatidylglycerophosphate (dihexadec-9-enoyl, n-C16:1) => Phosphatidylglycerol (dihexadec-9-enoyl, n-C16:1) + Phosphate in the periplasm. Phosphatidylglycerol phosphate phosphatase (periplasm, n-C16:1) (EC 3.1.3.27), encoded by G_RPJ93892__46__1.
- ATP + 1,2-Diacyl-sn-glycerol (dioctadecanoyl, n-C18:0) => H+ + ADP + 1,2-dioctadecanoyl-sn-glycerol 3-phosphate in the cytoplasm. Diacylglycerol kinase (n-C18:0), encoded by G_RPJ93753__46__1.
- ATP + 1,2-Diacyl-sn-glycerol (dioctadec-11-enoyl, n-C18:1) => H+ + 1,2-dioctadec-11-enoyl-sn-glycerol 3-phosphate + ADP in the cytoplasm. Diacylglycerol kinase (n-C18:1), encoded by G_RPJ93753__46__1.
- 1-dodecanoyl-sn-glycerol 3-phosphate + H2O => H+ + Dodecanoate (n-C12:0) + Glycerol 3-phosphate in the periplasm. Lysophospholipase L1 (2-acylglycerophosphotidate, n-C12:0) (periplasm) (EC 3.1.1.5), encoded by G_RPJ89878__46__1.
- H2O + 1-tetradecanoyl-sn-glycerol 3-phosphate => H+ + Tetradecanoate (n-C14:0) + Glycerol 3-phosphate in the periplasm. Lysophospholipase L1 (2-acylglycerophosphotidate, n-C14:0) (periplasm) (EC 3.1.1.5), encoded by G_RPJ89878__46__1.
- 2-dodecanoyl-sn-glycerol 3-phosphate + H2O => 2 H+ + Glycerol 3-phosphate + Dodecanoate (n-C12:0) in the cytoplasm. Lysophospholipase L2 (2-acylglycerophosphotidate, n-C12:0) (EC 3.1.1.5), encoded by G_RPJ89878__46__1.
- 2-Acyl-sn-glycero-3-phosphoethanolamine (n-C12:0) + ATP + Dodecanoate (n-C12:0) => Phosphatidylethanolamine (didodecanoyl, n-C12:0) + Diphosphate + AMP in the cytoplasm. 2-acyl-glycerophospho-ethanolamine acyltransferase (n-C12:0), encoded by G_RPJ91486__46__1 or G_RPJ89407__46__1 or G_RPJ91769__46__1 or G_RPJ90218__46__1 or G_RPJ91164__46__1 or G_RPJ87743__46__1.
- 2-Acyl-sn-glycero-3-phosphoglycerol (n-C12:0) + ATP + Dodecanoate (n-C12:0) => Phosphatidylglycerol (didodecanoyl, n-C12:0) + Diphosphate + AMP in the cytoplasm. 2-acyl-glycerophospho-glycerol acyltransferase (n-C12:0), encoded by G_RPJ91486__46__1 or G_RPJ89407__46__1 or G_RPJ91769__46__1 or G_RPJ90218__46__1 or G_RPJ91164__46__1 or G_RPJ87743__46__1.
- H2O + 1-hexadec-9-enoyl-sn-glycerol 3-phosphate => H+ + Glycerol 3-phosphate + Hexadecenoate (n-C16:1) in the periplasm. Lysophospholipase L1 (2-acylglycerophosphotidate, n-C16:1) (periplasm), encoded by G_RPJ89878__46__1.
- H2O + 1-hexadecanoyl-sn-glycerol 3-phosphate => Hexadecanoate (n-C16:0) + H+ + Glycerol 3-phosphate in the periplasm. Lysophospholipase L1 (2-acylglycerophosphotidate, n-C16:0) (periplasm) (EC 3.1.1.5), encoded by G_RPJ89878__46__1.
- 2-tetradecanoyl-sn-glycerol 3-phosphate + H2O => 2 H+ + Glycerol 3-phosphate + Tetradecanoate (n-C14:0) in the cytoplasm. Lysophospholipase L2 (2-acylglycerophosphotidate, n-C14:0) (EC 3.1.1.5), encoded by G_RPJ89878__46__1.
- 2-Acyl-sn-glycero-3-phosphoethanolamine (n-C14:0) + ATP + Tetradecanoate (n-C14:0) => Diphosphate + Phosphatidylethanolamine (ditetradecanoyl, n-C14:0) + AMP in the cytoplasm. 2-acyl-glycerophospho-ethanolamine acyltransferase (n-C14:0), encoded by G_RPJ91486__46__1 or G_RPJ89407__46__1 or G_RPJ91769__46__1 or G_RPJ90218__46__1 or G_RPJ91164__46__1 or G_RPJ87743__46__1.
- ATP + Tetradecanoate (n-C14:0) + 2-Acyl-sn-glycero-3-phosphoglycerol (n-C14:0) => Diphosphate + AMP + Phosphatidylglycerol (ditetradecanoyl, n-C14:0) in the cytoplasm. 2-acyl-glycerophospho-glycerol acyltransferase (n-C14:0), encoded by G_RPJ91486__46__1 or G_RPJ89407__46__1 or G_RPJ91769__46__1 or G_RPJ90218__46__1 or G_RPJ91164__46__1 or G_RPJ87743__46__1.
- 2-hexadecanoyl-sn-glycerol 3-phosphate + H2O => 2 H+ + Glycerol 3-phosphate + Hexadecanoate (n-C16:0) in the cytoplasm. Lysophospholipase L2 (2-acylglycerophosphotidate, n-C16:0) (EC 3.1.1.5), encoded by G_RPJ89878__46__1.
- H2O + 2-hexadec-9-enoyl-sn-glycerol 3-phosphate => 2 H+ + Hexadecenoate (n-C16:1) + Glycerol 3-phosphate in the cytoplasm. Lysophospholipase L2 (2-acylglycerophosphotidate, n-C16:1), encoded by G_RPJ89878__46__1.
- Hexadecenoate (n-C16:1) + ATP + 2-Acyl-sn-glycero-3-phosphoethanolamine (n-C16:1) => Diphosphate + Phosphatidylethanolamine (dihexadec-9enoyl, n-C16:1) + AMP in the cytoplasm. 2-acyl-glycerophospho-ethanolamine acyltransferase (n-C16:1), encoded by G_RPJ87743__46__1.
- Hexadecenoate (n-C16:1) + ATP + 2-Acyl-sn-glycero-3-phosphoglycerol (n-C16:1) => Phosphatidylglycerol (dihexadec-9-enoyl, n-C16:1) + Diphosphate + AMP in the cytoplasm. 2-acyl-glycerophospho-glycerol acyltransferase (n-C16:1), encoded by G_RPJ91486__46__1 or G_RPJ89407__46__1 or G_RPJ91769__46__1 or G_RPJ90218__46__1 or G_RPJ91164__46__1 or G_RPJ87743__46__1.
- 2-octadecanoyl-sn-glycerol 3-phosphate + H2O => 2 H+ + Glycerol 3-phosphate + Octadecanoate (n-C18:0) in the cytoplasm. Lysophospholipase L2 (2-acylglycerophosphotidate, n-C18:0) (EC 3.1.1.5), encoded by G_RPJ89878__46__1.
- H+ + Phosphate + Myristoyl-ACP (n-C14:0ACP) => Tetradecanoyl-phosphate (n-C14:0) + Acyl carrier protein in the cytoplasm. Acyl-(acyl carrier protein):phosphate acyltransferase (C14:0), encoded by G_RPJ92848__46__1 and G_RPJ92852__46__1.
- Tetradecanoyl-phosphate (n-C14:0) + H2O => 2 H+ + Phosphate + Tetradecanoate (n-C14:0) in the cytoplasm. Acylphosphatase (C14:0), encoded by G_RPJ91311__46__1.
- H+ + Cis-tetradec-7-enoyl-[acyl-carrier protein] (n-C14:1) + Phosphate => Tetradecanoyl-phosphate (n-C14:1) + Acyl carrier protein in the cytoplasm. Acyl-(acyl carrier protein):phosphate acyltransferase (C14:1), encoded by G_RPJ92848__46__1 and G_RPJ92852__46__1.
- Tetradecanoyl-phosphate (n-C14:1) + H2O => 2 H+ + Phosphate + Tetradecenoate (n-C14:1) in the cytoplasm. Acylphosphatase (C14:1), encoded by G_RPJ91311__46__1.
- H+ + Cis-hexadec-9-enoyl-[acyl-carrier protein] (n-C16:1) + Phosphate => Hexadecanoyl-phosphate (n-C16:1) + Acyl carrier protein in the cytoplasm. Acyl-(acyl carrier protein):phosphate acyltransferase (C16:1), encoded by G_RPJ92852__46__1.
- Hexadecanoyl-phosphate (n-C16:1) + H2O => 2 H+ + Hexadecenoate (n-C16:1) + Phosphate in the cytoplasm. Acylphosphatase (C16:1), encoded by G_RPJ91311__46__1.
- H+ + Phosphate + Octadecanoyl-ACP (n-C18:0ACP) => Octadecanoyl-phosphate (n-C18:0) + Acyl carrier protein in the cytoplasm. Acyl-(acyl carrier protein):phosphate acyltransferase (C18:0), encoded by G_RPJ92852__46__1.
- H2O + Octadecanoyl-phosphate (n-C18:0) => 2 H+ + Octadecanoate (n-C18:0) + Phosphate in the cytoplasm. Acylphosphatase (C18:0), encoded by G_RPJ91311__46__1.
- H+ + Phosphate + Dodecanoyl-ACP (n-C12:0ACP) => Dodecanoly-phosphate (n-C12:0) + Acyl carrier protein in the cytoplasm. Acyl-(acyl carrier protein):phosphate acyltransferase (C12:0), encoded by G_RPJ92852__46__1 and G_RPJ92848__46__1.
- Dodecanoly-phosphate (n-C12:0) + H2O => 2 H+ + Phosphate + Dodecanoate (n-C12:0) in the cytoplasm. Acylphosphatase (C12:0), encoded by G_RPJ91311__46__1.
- H+ + Phosphate + Palmitoyl-ACP (n-C16:0ACP) => Hexadecanoyl-phosphate (n-C16:0) + Acyl carrier protein in the cytoplasm. Acyl-(acyl carrier protein):phosphate acyltransferase (C16:0), encoded by G_RPJ92848__46__1 and G_RPJ92852__46__1.
- Hexadecanoyl-phosphate (n-C16:0) + H2O => 2 H+ + Phosphate + Hexadecanoate (n-C16:0) in the cytoplasm. Acylphosphatase (C16:0), encoded by G_RPJ91311__46__1.
- H+ + Phosphate + Cis-octadec-11-enoyl-[acyl-carrier protein] (n-C18:1) => Octadecanoyl-phosphate (n-C18:1) + Acyl carrier protein in the cytoplasm. Acyl-(acyl carrier protein):phosphate acyltransferase (C18:1), encoded by G_RPJ92848__46__1 and G_RPJ92852__46__1.
- H2O + Octadecanoyl-phosphate (n-C18:1) => 2 H+ + Octadecenoate (n-C18:1) + Phosphate in the cytoplasm. Acylphosphatase (C18:1), encoded by G_RPJ91311__46__1.
- Octadecenoate (n-C18:1) + ATP + 2-Acyl-sn-glycero-3-phosphoglycerol (n-C18:1) => Diphosphate + Phosphatidylglycerol (dioctadec-11-enoyl, n-C18:1) + AMP in the cytoplasm. 2-acyl-glycerophospho-glycerol acyltransferase (n-C18:1), encoded by G_RPJ87743__46__1.
- Octadecenoate (n-C18:1) + ATP + 2-Acyl-sn-glycero-3-phosphoethanolamine (n-C18:1) => Phosphatidylethanolamine (dioctadec-11-enoyl, n-C18:1) + Diphosphate + AMP in the cytoplasm. 2-acyl-glycerophospho-ethanolamine acyltransferase (n-C18:1), encoded by G_RPJ91486__46__1 or G_RPJ89407__46__1 or G_RPJ91769__46__1 or G_RPJ90218__46__1 or G_RPJ91164__46__1 or G_RPJ87743__46__1.
- H2O + 1-octadec-11-enoyl-sn-glycerol 3-phosphate => Octadecenoate (n-C18:1) + H+ + Glycerol 3-phosphate in the periplasm. Lysophospholipase L1 (2-acylglycerophosphotidate, n-C18:1) (periplasm), encoded by G_RPJ92501__46__1.
- H2O + 1-Acyl-sn-glycero-3-phosphoglycerol (n-C14:0) => H+ + Tetradecanoate (n-C14:0) + Glycerophosphoglycerol in the periplasm. Lysophospholipase L1 (2-acylglycerophosphoglycerol, n-C14:0) (periplasm), encoded by G_RPJ92501__46__1.
- H2O + 1-Acyl-sn-glycero-3-phosphoethanolamine (n-C16:1) => H+ + Sn-Glycero-3-phosphoethanolamine + Hexadecenoate (n-C16:1) in the periplasm. Lysophospholipase L1 (2-acylglycerophosphoethanolamine, n-C16:1) (periplasm), encoded by G_RPJ92501__46__1.
- H2O + Sn-Glycero-3-phosphoethanolamine => H+ + Glycerol 3-phosphate + Ethanolamine in the periplasm. Glycerophosphodiester phosphodiesterase (Glycerophosphoethanolamine) (EC 3.1.4.46, 3.1.4.2), encoded by G_RPJ92504__46__1.
- H2O + 1-Acyl-sn-glycero-3-phosphoethanolamine (n-C14:0) => H+ + Sn-Glycero-3-phosphoethanolamine + Tetradecanoate (n-C14:0) in the periplasm. Lysophospholipase L1 (2-acylglycerophosphoethanolamine, n-C14:0) (periplasm), encoded by G_RPJ92501__46__1.
- H2O + 1-Acyl-sn-glycero-3-phosphoglycerol (n-C12:0) => H+ + Glycerophosphoglycerol + Dodecanoate (n-C12:0) in the periplasm. Lysophospholipase L1 (2-acylglycerophosphoglycerol, n-C12:0) (periplasm), encoded by G_RPJ92501__46__1.
- H2O + 1-Acyl-sn-glycero-3-phosphoglycerol (n-C16:1) => H+ + Glycerophosphoglycerol + Hexadecenoate (n-C16:1) in the periplasm. Lysophospholipase L1 (2-acylglycerophosphoglycerol, n-C16:1) (periplasm), encoded by G_RPJ92501__46__1.
- H2O + 1-Acyl-sn-glycero-3-phosphoglycerol (n-C16:0) => Hexadecanoate (n-C16:0) + H+ + Glycerophosphoglycerol in the periplasm. Lysophospholipase L1 (2-acylglycerophosphoglycerol, n-C16:0) (periplasm), encoded by G_RPJ92501__46__1.
- H2O + 1-Acyl-sn-glycero-3-phosphoethanolamine (n-C18:1) => Octadecenoate (n-C18:1) + H+ + Sn-Glycero-3-phosphoethanolamine in the periplasm. Lysophospholipase L1 (2-acylglycerophosphoethanolamine, n-C18:1) (periplasm), encoded by G_RPJ92501__46__1.
- H2O + 1-Acyl-sn-glycero-3-phosphoethanolamine (n-C18:0) => H+ + Sn-Glycero-3-phosphoethanolamine + Octadecanoate (n-C18:0) in the periplasm. Lysophospholipase L1 (2-acylglycerophosphoethanolamine, n-C18:0) (periplasm), encoded by G_RPJ92501__46__1.
- H2O + 1-Acyl-sn-glycero-3-phosphoethanolamine (n-C16:0) => Hexadecanoate (n-C16:0) + H+ + Sn-Glycero-3-phosphoethanolamine in the periplasm. Lysophospholipase L1 (2-acylglycerophosphoethanolamine, n-C16:0) (periplasm), encoded by G_RPJ92501__46__1.
- H2O + 1-Acyl-sn-glycero-3-phosphoethanolamine (n-C14:1) => H+ + Sn-Glycero-3-phosphoethanolamine + Tetradecenoate (n-C14:1) in the periplasm. Lysophospholipase L1 (2-acylglycerophosphoethanolamine, n-C14:1) (periplasm), encoded by G_RPJ92501__46__1.
- H2O + 1-Acyl-sn-glycero-3-phosphoglycerol (n-C18:1) => Octadecenoate (n-C18:1) + H+ + Glycerophosphoglycerol in the periplasm. Lysophospholipase L1 (2-acylglycerophosphoglycerol, n-C18:1) (periplasm), encoded by G_RPJ92501__46__1.
- H2O + 1-Acyl-sn-glycero-3-phosphoglycerol (n-C18:0) => H+ + Octadecanoate (n-C18:0) + Glycerophosphoglycerol in the periplasm. Lysophospholipase L1 (2-acylglycerophosphoglycerol, n-C18:0) (periplasm), encoded by G_RPJ92501__46__1.
- H+ + NADH + Acetol cytosol => NAD+ + (R)-Propane-1,2-diol in the cytoplasm. Aldose reductase (acetol), encoded by G_RPJ88392__46__1.
- ATP + 1,2-Diacyl-sn-glycerol (didodecanoyl, n-C12:0) => H+ + ADP + 1,2-didodecanoyl-sn-glycerol 3-phosphate in the cytoplasm. Diacylglycerol kinase (n-C12:0), encoded by G_RPJ92950__46__1.
- H2O + 1,2-dioctadecanoyl-sn-glycerol 3-phosphate => Octadecanoate (n-C18:0) + 2-octadecanoyl-sn-glycerol 3-phosphate in the periplasm. Phospholipase A1 (phosphatidate, n-C18:0) (periplasm) (EC 3.1.1.32), encoded by G_RPJ88810__46__1.
- H2O + 1,2-dihexadecanoyl-sn-glycerol 3-phosphate => Hexadecanoate (n-C16:0) + 2-hexadecanoyl-sn-glycerol 3-phosphate in the periplasm. Phospholipase A1 (phosphatidate, n-C16:0) (periplasm) (EC 3.1.1.32), encoded by G_RPJ88810__46__1.
- H2O + 1,2-ditetradec-7-enoyl-sn-glycerol 3-phosphate => 2-tetradec-7-enoyl-sn-glycerol 3-phosphate + Tetradecenoate (n-C14:1) in the periplasm. Phospholipase A1 (phosphatidate, n-C14:1) (periplasm) (EC 3.1.1.32), encoded by G_RPJ88810__46__1.
- H2O + 1,2-ditetradecanoyl-sn-glycerol 3-phosphate => 2-tetradecanoyl-sn-glycerol 3-phosphate + Tetradecanoate (n-C14:0) in the periplasm. Phospholipase A1 (phosphatidate, n-C14:0) (periplasm) (EC 3.1.1.32), encoded by G_RPJ88810__46__1.
- H2O + 1,2-didodecanoyl-sn-glycerol 3-phosphate => Dodecanoate (n-C12:0) + 2-dodecanoyl-sn-glycerol 3-phosphate in the periplasm. Phospholipase A1 (phosphatidate, n-C12:0) (periplasm) (EC 3.1.1.32), encoded by G_RPJ88810__46__1.
- H2O + Phosphatidylethanolamine (didodecanoyl, n-C12:0) => H+ + 1-Acyl-sn-glycero-3-phosphoethanolamine (n-C12:0) + Dodecanoate (n-C12:0) in the periplasm. Phospholipase A2 (phosphatidylethanolamine, n-C12:0) (periplasm), encoded by G_RPJ88810__46__1.
- H2O + 1-Acyl-sn-glycero-3-phosphoethanolamine (n-C12:0) => H+ + Sn-Glycero-3-phosphoethanolamine + Dodecanoate (n-C12:0) in the periplasm. Lysophospholipase L1 (2-acylglycerophosphoethanolamine, n-C12:0) (periplasm), encoded by G_RPJ92501__46__1.
- H2O + Phosphatidylethanolamine (dioctadecanoyl, n-C18:0) => H+ + Octadecanoate (n-C18:0) + 2-Acyl-sn-glycero-3-phosphoethanolamine (n-C18:0) in the periplasm. Phospholipase A1 (phosphatidylethanolamine, n-C18:0) (periplasm) (EC 3.1.1.32), encoded by G_RPJ88810__46__1.
- H2O + Phosphatidylethanolamine (dihexadecanoyl, n-C16:0) => Hexadecanoate (n-C16:0) + H+ + 2-Acyl-sn-glycero-3-phosphoethanolamine (n-C16:0) in the periplasm. Phospholipase A1 (phosphatidylethanolamine, n-C16:0) (periplasm) (EC 3.1.1.32), encoded by G_RPJ88810__46__1.
- Phosphatidylethanolamine (ditetradecanoyl, n-C14:0) + H2O => 2-Acyl-sn-glycero-3-phosphoethanolamine (n-C14:0) + H+ + Tetradecanoate (n-C14:0) in the periplasm. Phospholipase A1 (phosphatidylethanolamine, n-C14:0) (periplasm), encoded by G_RPJ88810__46__1.
- Applipoprotein + Phosphatidylethanolamine (dihexadecanoyl, n-C16:0) => Lipoprotein + 2-Acyl-sn-glycero-3-phosphoethanolamine (n-C16:0) in the periplasm. Apolipoprotein N-acyltransferase (phosphatidylethanolamine, periplasm), encoded by G_RPJ89083__46__1.